alpha-Linolenic acid metabolism in Stenotrophomonas maltophilia
Subsystem of 40324.967 (emmamglass/ProbioticsAndWomensHealth), a genome-scale metabolic model of Stenotrophomonas maltophilia. It holds 3 reactions and 1 gene.
The model file names no subsystems; reactions are grouped by the subsystem or pathway that their identifiers have in BiGG, VMH, KEGG or MetaCyc, so a group may be only a fragment of its pathway.
Identifiers like sml:Smlt2051 are KEGG genes, often of other species, which seem to stand in for this genome's matching genes.

1. rxn07689, EC 2.3.1.16
   (+)-7-Isojasmonic acid CoA + Acetyl-CoA <-> 3-Oxo-OPC4-CoA + CoA  (cytosol)
   Genes: sml:Smlt2051

2. rxn07681, EC 2.3.1.16
   OPC6-CoA + Acetyl-CoA <-> 3-Oxo-OPC8-CoA + CoA  (cytosol)
   Genes: sml:Smlt2051

3. rxn07685, EC 2.3.1.16
   OPC4-CoA + Acetyl-CoA <-> 3-Oxo-OPC6-CoA + CoA  (cytosol)
   Genes: sml:Smlt2051